PR_BR_Cellulose (itsamit/BovineGut): Reactions with no subsystem (part 3 of 4)
Organism: an organism or community that the file does not name
690 reactions and 399 genes.

- 9-methyl-3-oxo-decanoyl-ACP + NADPH + H+ → 9-methyl-3-hydroxy-decanoyl-ACP + NADP in the c0pr. 9-methyl-3-oxo-decanoyl-ACP:NADP+ oxidoreductase (EC 1.1.1.0), encoded by unknown gene.
- 9-methyl-3-hydroxy-decanoyl-ACP → 9-methyl-trans-dec-2-enoyl-ACP + H2O in the c0pr. 9-methyl-3-hydroxy-decanoyl-ACP hydro-lyase (EC 4.2.1.0), encoded by unknown gene.
- 9-methyl-trans-dec-2-enoyl-ACP + NADH + H+ → NAD + 9-methyl-decanoyl-ACP in the c0pr. 9-methyl-trans-dec-2-enoyl-ACP:NAD+ oxidoreductase (A-specific) (EC 1.3.1.0), encoded by unknown gene.
- 9-methyl-decanoyl-ACP + Malonyl-acyl-carrierprotein- → 11-methyl-3-oxo-dodecanoyl-ACP + CO2 + ACP in the c0pr. 9-methyl-decanoyl-ACP:malonyl-[acyl-carrier-protein] C-acyltransferase (decarboxylating) (EC 2.3.1.0), encoded by fig|6666666.670881.peg.2679 and fig|6666666.670881.peg.3071.
- H+ + NADPH + 11-methyl-3-oxo-dodecanoyl-ACP → 11-methyl-3-hydroxy-dodecanoyl-ACP + NADP in the c0pr. 11-methyl-3-oxo-dodecanoyl-ACP:NADP+ oxidoreductase (EC 1.1.1.0), encoded by unknown gene.
- 11-methyl-3-hydroxy-dodecanoyl-ACP → H2O + 11-methyl-trans-dodec-2-enoyl-ACP in the c0pr. 11-methyl-3-hydroxy-dodecanoyl-ACP hydro-lyase (EC 4.2.1.0), encoded by unknown gene.
- 11-methyl-trans-dodec-2-enoyl-ACP + NADH + H+ → NAD + 11-methyl-dodecanoyl-ACP in the c0pr. 11-methyl-trans-dodec-2-enoyl-ACP:NAD+ oxidoreductase (A-specific) (EC 1.3.1.0), encoded by unknown gene.
- 11-methyl-dodecanoyl-ACP + Malonyl-acyl-carrierprotein- → 13-methyl-3-oxo-tetra-decanoyl-ACP + CO2 + ACP in the c0pr. 11-methyl-dodecanoyl-ACP:malonyl-[acyl-carrier-protein] C-acyltransferase (decarboxylating) (EC 2.3.1.0), encoded by fig|6666666.670881.peg.3071 and fig|6666666.670881.peg.2679.
- 13-methyl-3-oxo-tetra-decanoyl-ACP + NADPH + H+ → 13-methyl-3-hydroxy-tetra-decanoyl-ACP + NADP in the c0pr. 13-methyl-3-oxo-tetra-decanoyl-ACP:NADP+ oxidoreductase (EC 1.1.1.0), encoded by unknown gene.
- 13-methyl-3-hydroxy-tetra-decanoyl-ACP → 13-methyl-trans-tetra-dec-2-enoyl-ACP + H2O in the c0pr. 13-methyl-3-hydroxy-tetra-decanoyl-ACP hydro-lyase (EC 4.2.1.0), encoded by unknown gene.
- 13-methyl-trans-tetra-dec-2-enoyl-ACP + NADH + H+ → 13-methyl-tetra-decanoyl-ACP + NAD in the c0pr. 13-methyl-trans-tetra-dec-2-enoyl-ACP:NAD+ oxidoreductase (A-specific) (EC 1.3.1.0), encoded by unknown gene.
- 13-methyl-tetra-decanoyl-ACP + Malonyl-acyl-carrierprotein- → 15-methyl-3-oxo-hexa-decanoyl-ACP + CO2 + ACP in the c0pr. 13-methyl-tetra-decanoyl-ACP:malonyl-[acyl-carrier-protein] C-acyltransferase (decarboxylating) (EC 2.3.1.0), encoded by fig|6666666.670881.peg.3071 and fig|6666666.670881.peg.2679.
- 15-methyl-3-oxo-hexa-decanoyl-ACP + NADPH + H+ → 15-methyl-3-hydroxy-hexa-decanoyl-ACP + NADP in the c0pr. 15-methyl-3-oxo-hexa-decanoyl-ACP:NADP+ oxidoreductase (EC 1.1.1.0), encoded by unknown gene.
- 15-methyl-3-hydroxy-hexa-decanoyl-ACP → 15-methyl-trans-hexa-dec-2-enoyl-ACP + H2O in the c0pr. 15-methyl-3-hydroxy-hexa-decanoyl-ACP hydro-lyase (EC 4.2.1.0), encoded by unknown gene.
- NADH + 15-methyl-trans-hexa-dec-2-enoyl-ACP + H+ → 15-methyl-hexa-decanoyl-ACP + NAD in the c0pr. 15-methyl-trans-hexa-dec-2-enoyl-ACP:NAD+ oxidoreductase (A-specific) (EC 1.3.1.0), encoded by unknown gene.
- 6-methyl-octanoyl-ACP + Malonyl-acyl-carrierprotein- → 8-methyl-3-oxo-decanoyl-ACP + CO2 + ACP in the c0pr. 6-methyl-octanoyl-ACP:malonyl-[acyl-carrier-protein] C-acyltransferase (decarboxylating) (EC 2.3.1.0), encoded by fig|6666666.670881.peg.3071 and fig|6666666.670881.peg.2679.
- 8-methyl-3-oxo-decanoyl-ACP + H+ + NADPH → 8-methyl-3-hydroxy-decanoyl-ACP + NADP in the c0pr. 8-methyl-3-oxo-decanoyl-ACP:NADP+ oxidoreductase (EC 1.1.1.0), encoded by unknown gene.
- 8-methyl-3-hydroxy-decanoyl-ACP → 8-methyl-trans-dec-2-enoyl-ACP + H2O in the c0pr. 8-methyl-3-hydroxy-decanoyl-ACP hydro-lyase (EC 4.2.1.0), encoded by unknown gene.
- 8-methyl-trans-dec-2-enoyl-ACP + H+ + NADH → 8-methyl-decanoyl-ACP + NAD in the c0pr. 8-methyl-trans-dec-2-enoyl-ACP:NAD+ oxidoreductase (A-specific) (EC 1.3.1.0), encoded by unknown gene.
- 8-methyl-decanoyl-ACP + Malonyl-acyl-carrierprotein- → 10-methyl-3-oxo-dodecanoyl-ACP + CO2 + ACP in the c0pr. 8-methyl-decanoyl-ACP:malonyl-[acyl-carrier-protein] C-acyltransferase (decarboxylating) (EC 2.3.1.0), encoded by fig|6666666.670881.peg.2679 and fig|6666666.670881.peg.3071.
- 10-methyl-3-oxo-dodecanoyl-ACP + H+ + NADPH → 10-methyl-3-hydroxy-dodecanoyl-ACP + NADP in the c0pr. 10-methyl-3-oxo-dodecanoyl-ACP:NADP+ oxidoreductase (EC 1.1.1.0), encoded by unknown gene.
- 10-methyl-3-hydroxy-dodecanoyl-ACP → H2O + 10-methyl-trans-dodec-2-enoyl-ACP in the c0pr. 10-methyl-3-hydroxy-dodecanoyl-ACP hydro-lyase (EC 4.2.1.0), encoded by unknown gene.
- 10-methyl-trans-dodec-2-enoyl-ACP + H+ + NADH → NAD + 10-methyl-dodecanoyl-ACP in the c0pr. 10-methyl-trans-dodec-2-enoyl-ACP:NAD+ oxidoreductase (A-specific) (EC 1.3.1.0), encoded by unknown gene.
- 10-methyl-dodecanoyl-ACP + Malonyl-acyl-carrierprotein- → 12-methyl-3-oxo-tetra-decanoyl-ACP + CO2 + ACP in the c0pr. 10-methyl-dodecanoyl-ACP:malonyl-[acyl-carrier-protein] C-acyltransferase (decarboxylating) (EC 2.3.1.0), encoded by fig|6666666.670881.peg.2679 and fig|6666666.670881.peg.3071.
- 12-methyl-3-oxo-tetra-decanoyl-ACP + H+ + NADPH → 12-methyl-3-hydroxy-tetra-decanoyl-ACP + NADP in the c0pr. 12-methyl-3-oxo-tetra-decanoyl-ACP:NADP+ oxidoreductase (EC 1.1.1.0), encoded by unknown gene.
- 12-methyl-3-hydroxy-tetra-decanoyl-ACP → 12-methyl-trans-tetra-dec-2-enoyl-ACP + H2O in the c0pr. 12-methyl-3-hydroxy-tetra-decanoyl-ACP hydro-lyase (EC 4.2.1.0), encoded by unknown gene.
- 12-methyl-trans-tetra-dec-2-enoyl-ACP + NADH + H+ → NAD + 12-methyl-tetra-decanoyl-ACP in the c0pr. 12-methyl-trans-tetra-dec-2-enoyl-ACP:NAD+ oxidoreductase (A-specific) (EC 1.3.1.0), encoded by unknown gene.
- Malonyl-acyl-carrierprotein- + 12-methyl-tetra-decanoyl-ACP → 14-methyl-3-oxo-hexa-decanoyl-ACP + CO2 + ACP in the c0pr. 12-methyl-tetra-decanoyl-ACP:malonyl-[acyl-carrier-protein] C-acyltransferase (decarboxylating) (EC 2.3.1.0), encoded by fig|6666666.670881.peg.3071 and fig|6666666.670881.peg.2679.
- H+ + NADPH + 14-methyl-3-oxo-hexa-decanoyl-ACP → 14-methyl-3-hydroxy-hexa-decanoyl-ACP + NADP in the c0pr. 14-methyl-3-oxo-hexa-decanoyl-ACP:NADP+ oxidoreductase (EC 1.1.1.0), encoded by unknown gene.
- 14-methyl-3-hydroxy-hexa-decanoyl-ACP → H2O + 14-methyl-trans-hexa-dec-2-enoyl-ACP in the c0pr. 14-methyl-3-hydroxy-hexa-decanoyl-ACP hydro-lyase (EC 4.2.1.0), encoded by unknown gene.
- 14-methyl-trans-hexa-dec-2-enoyl-ACP + H+ + NADH → NAD + 14-methyl-hexa-decanoyl-ACP in the c0pr. 14-methyl-trans-hexa-dec-2-enoyl-ACP:NAD+ oxidoreductase (A-specific) (EC 1.3.1.0), encoded by unknown gene.
- 4-methyl-pentanoyl-ACP + Malonyl-acyl-carrierprotein- → 6-methyl-3-oxo-heptanoyl-ACP + CO2 + ACP in the c0pr. 4-methyl-pentanoyl-ACP:malonyl-[acyl-carrier-protein] C-acyltransferase (decarboxylating) (EC 2.3.1.0), encoded by fig|6666666.670881.peg.2679 and fig|6666666.670881.peg.3071.
- 6-methyl-heptanoyl-ACP + Malonyl-acyl-carrierprotein- → 8-methyl-3-oxo-nonanoyl-ACP + CO2 + ACP in the c0pr. 6-methyl-heptanoyl-ACP:malonyl-[acyl-carrier-protein] C-acyltransferase (decarboxylating) (EC 2.3.1.0), encoded by fig|6666666.670881.peg.2679 and fig|6666666.670881.peg.3071.
- 12-methyl-tridecanoyl-ACP + Malonyl-acyl-carrierprotein- → 14-methyl-3-oxo-pentadecanoyl-ACP + CO2 + ACP in the c0pr. 12-methyl-tridecanoyl-ACP:malonyl-[acyl-carrier-protein] C-acyltransferase (decarboxylating) (EC 2.3.1.0), encoded by fig|6666666.670881.peg.2679 and fig|6666666.670881.peg.3071.
- 5-methyl-hexanoyl-ACP + Malonyl-acyl-carrierprotein- → 7-methyl-3-oxo-octanoyl-ACP + CO2 + ACP in the c0pr. 5-methyl-hexanoyl-ACP:malonyl-[acyl-carrier-protein] C-acyltransferase (decarboxylating) (EC 2.3.1.0), encoded by fig|6666666.670881.peg.3071 and fig|6666666.670881.peg.2679.
- 7-methyl-3-oxo-octanoyl-ACP + H+ + NADPH → NADP + 7-methyl-3-hydroxy-octanoyl-ACP in the c0pr. 7-methyl-3-oxo-octanoyl-ACP:NADP+ oxidoreductase (EC 1.1.1.0), encoded by unknown gene.
- 7-methyl-3-hydroxy-octanoyl-ACP → 7-methyl-trans-oct-2-enoyl-ACP + H2O in the c0pr. 7-methyl-3-hydroxy-octanoyl-ACP hydro-lyase (EC 4.2.1.0), encoded by unknown gene.
- 7-methyl-trans-oct-2-enoyl-ACP + H+ + NADH → 7-methyl-octanoyl-ACP + NAD in the c0pr. 7-methyl-trans-oct-2-enoyl-ACP:NAD+ oxidoreductase (A-specific) (EC 1.3.1.0), encoded by unknown gene.
- 4-methyl-hexanoyl-ACP + Malonyl-acyl-carrierprotein- → 6-methyl-3-oxo-octanoyl-ACP + CO2 + ACP in the c0pr. 4-methyl-hexanoyl-ACP:malonyl-[acyl-carrier-protein] C-acyltransferase (decarboxylating) (EC 2.3.1.0), encoded by fig|6666666.670881.peg.3071 and fig|6666666.670881.peg.2679.
- 6-methyl-3-oxo-octanoyl-ACP + H+ + NADPH → NADP + 6-methyl-3-hydroxy-octanoyl-ACP in the c0pr. 6-methyl-3-oxo-octanoyl-ACP:NADP+ oxidoreductase (EC 1.1.1.0), encoded by unknown gene.
- 6-methyl-3-hydroxy-octanoyl-ACP → 6-methyl-trans-oct-2-enoyl-ACP + H2O in the c0pr. 6-methyl-3-hydroxy-octanoyl-ACP hydro-lyase (EC 4.2.1.0), encoded by unknown gene.
- NADH + 6-methyl-trans-oct-2-enoyl-ACP + H+ → NAD + 6-methyl-octanoyl-ACP in the c0pr. 6-methyl-trans-oct-2-enoyl-ACP:NAD+ oxidoreductase (A-specific) (EC 1.3.1.0), encoded by unknown gene.
- hexadecanoyl-acp + Malonyl-acyl-carrierprotein- → 3-Oxooctodecanoyl-ACP + CO2 + ACP in the c0pr. 3-Oxooctodecanoyl-ACP:malonyl-[acyl-carrier-protein] C-acyltransferase (decarboxylating) (EC 2.3.1.0), encoded by fig|6666666.670881.peg.3071 and fig|6666666.670881.peg.2679.
- 8-methyl-nonanoyl-ACP + Malonyl-acyl-carrierprotein- → 10-methyl-3-oxo-undecanoyl-ACP + CO2 + ACP in the c0pr. 8-methyl-nonanoyl-ACP:malonyl-[acyl-carrier-protein] C-acyltransferase (decarboxylating) (EC 2.3.1.0), encoded by fig|6666666.670881.peg.2679 and fig|6666666.670881.peg.3071.
- 10-methyl-undecanoyl-ACP + Malonyl-acyl-carrierprotein- → 12-methyl-3-oxo-tridecanoyl-ACP + CO2 + ACP in the c0pr. 10-methyl-undecanoyl-ACP:malonyl-[acyl-carrier-protein] C-acyltransferase (decarboxylating) (EC 2.3.1.0), encoded by fig|6666666.670881.peg.2679 and fig|6666666.670881.peg.3071.
- H+ + NADPH + 5-methyl-3-oxo-hexanoyl-ACP → 5-methyl-3-hydroxy-hexanoyl-ACP + NADP in the c0pr. 5-methyl-3-oxo-hexanoyl-ACP:NADP+ oxidoreductase (EC 1.1.1.0), encoded by unknown gene.
- 5-methyl-3-hydroxy-hexanoyl-ACP → 5-methyl-trans-hex-2-enoyl-ACP + H2O in the c0pr. 5-methyl-3-hydroxy-hexanoyl-ACP hydro-lyase (EC 4.2.1.0), encoded by unknown gene.
- 5-methyl-trans-hex-2-enoyl-ACP + NADH + H+ → NAD + 5-methyl-hexanoyl-ACP in the c0pr. 5-methyl-trans-hex-2-enoyl-ACP:NAD+ oxidoreductase (A-specific) (EC 1.3.1.0), encoded by unknown gene.
- NADPH + 4-methyl-3-oxo-hexanoyl-ACP + H+ → 4-methyl-3-hydroxy-hexanoyl-ACP + NADP in the c0pr. 4-methyl-3-oxo-hexanoyl-ACP:NADP+ oxidoreductase (EC 1.1.1.0), encoded by unknown gene.
- 4-methyl-3-hydroxy-hexanoyl-ACP → 4-methyl-trans-hex-2-enoyl-ACP + H2O in the c0pr. 4-methyl-3-hydroxy-hexanoyl-ACP hydro-lyase (EC 4.2.1.0), encoded by unknown gene.
- 4-methyl-trans-hex-2-enoyl-ACP + NADH + H+ → NAD + 4-methyl-hexanoyl-ACP in the c0pr. 4-methyl-trans-hex-2-enoyl-ACP:NAD+ oxidoreductase (A-specific) (EC 1.3.1.0), encoded by unknown gene.
- 24 CDPglycerol + Diglucosyl-1,2 diisohexadecanoylglycerol ⇌ Isohexadecanoyllipoteichoic acid (n=24), linked, unsubstituted + 24 CMP + 24 H+ in the c0pr. isohexadecanoyl-lipoteichoic acid synthesis (n=24), linked, unsubstituted (EC 2.7.8.12), encoded by fig|6666666.670881.peg.1861.
- 24 UDP-N-acetylglucosamine + Isohexadecanoyllipoteichoic acid (n=24), linked, unsubstituted ⇌ Isohexadecanoyllipoteichoic acid (n=24), linked, N-acetyl-D-glucosamine + 24 UDP in the c0pr. isohexadecanoyl-lipoteichoic acid synthesis (n=24), linked, N-acetylglucosamine substituted (EC 2.7.8.-), encoded by fig|6666666.670881.peg.110.
- → DNA replication in the c0pr. DNA replication, encoded by fig|6666666.670881.peg.2745 and fig|6666666.670881.peg.2449 and unknown gene and fig|6666666.670881.peg.845 and unknown genes and fig|6666666.670881.peg.918 and fig|6666666.670881.peg.1352 and fig|6666666.670881.peg.554 and unknown gene and fig|6666666.670881.peg.1707 and fig|6666666.670881.peg.1791 and unknown gene and fig|6666666.670881.peg.890 and fig|6666666.670881.peg.874 and fig|6666666.670881.peg.1045 and fig|6666666.670881.peg.2281 and unknown genes and fig|6666666.670881.peg.1998.
- gly-asp-L + H2O ⇌ Glycine + L-Aspartate in the c0pr. aminopeptidase (EC 3.4.13.18), encoded by fig|6666666.670881.peg.772 or fig|6666666.670881.peg.2206.
- Gly-Phe + H2O ⇌ L-Phenylalanine + Glycine in the c0pr. Gly-Phe aminopeptidase (EC 3.4.11.2), encoded by fig|6666666.670881.peg.772 or fig|6666666.670881.peg.2206.
- L-alanylglycine + H2O ⇌ L-Alanine + Glycine in the c0pr. aminopeptidase (EC 3.4.13.18), encoded by fig|6666666.670881.peg.2206 or fig|6666666.670881.peg.772.
- Gly-Tyr + H2O ⇌ L-Tyrosine + Glycine in the c0pr. Gly-Try aminopeptidase (EC 3.4.11.2), encoded by fig|6666666.670881.peg.772 or fig|6666666.670881.peg.2206.
- Gly-Gln + H2O ⇌ Glycine + L-Glutamine in the c0pr. aminopeptidase (EC 3.4.13.18), encoded by fig|6666666.670881.peg.2206 or fig|6666666.670881.peg.772.
- Gly-Cys + H2O ⇌ Glycine + L-Cysteine in the c0pr. Gly-Cys aminopeptidase (EC 3.4.11.2), encoded by fig|6666666.670881.peg.2206 or fig|6666666.670881.peg.772.
- gly-glu-L + H2O ⇌ L-Glutamate + Glycine in the c0pr. methionyl aminopeptidase, encoded by fig|6666666.670881.peg.772 or fig|6666666.670881.peg.2206.
- 10-Formyltetrahydrofolate + ATP + L-Glutamate → 10-Formyl-THF-L-glutamate + ADP + Phosphate + H+ in the c0pr. 10-Formyltetrahydrofolate:L-glutamate ligase (ADP-forming) (EC 6.3.2.12, 6.3.2.17), encoded by fig|6666666.670881.peg.434 and fig|6666666.670881.peg.434.
- ala-L-glu-L + H2O ⇌ L-Glutamate + L-Alanine in the c0pr. methionyl aminopeptidase, encoded by fig|6666666.670881.peg.2206 or fig|6666666.670881.peg.772.
- 4-Hydroxy-L-glutamate + 2-Oxoglutarate ⇌ 4-Hydroxy-2-oxoglutarate + L-Glutamate in the c0pr. 4-Hydroxy-L-glutamate:2-oxoglutarate aminotransferase (EC 2.6.1.23), encoded by fig|6666666.670881.peg.1078 or fig|6666666.670881.peg.1239 or fig|6666666.670881.peg.2014.
- ATP + L-Glutamate + H+ ⇌ L-Glutamyl 1-phosphate + ADP in the c0pr. ATP:L-glutamate 1-phosphotransferase (EC 2.7.2.13), encoded by fig|6666666.670881.peg.1723.
- L-Glutamate + tetrahydrodipicolinate → 2-Oxoglutarate + LL-2,6-Diaminopimelate in the c0pr. RXN-7737, no gene assigned.
- Pyruvate + SHCHC + CO2 ⇌ H+ + 2-Oxoglutarate + Isochorismate in the c0pr. menaquinone biosynthesis protein related (EC 2.5.1.64, 4.1.1.71, 4.1.3.-), encoded by unknown gene.
- FADH2 + Succinate + CO2 ⇌ H+ + 2-Oxoglutarate + FAD + H2O in the c0pr. AKO, encoded by unknown gene.
- NADP + CoA + 2-Oxoglutarate → NADPH + CO2 + Succinyl-CoA in the c0pr. 2-Oxoglutarate:NADP+ 2-oxidoreductase (CoA-succinylating) (EC 1.2.1.52), no gene assigned.
- ala-L-Thr-L + H2O ⇌ L-Threonine + L-Alanine in the c0pr. methionyl aminopeptidase, encoded by fig|6666666.670881.peg.772 or fig|6666666.670881.peg.2206.
- Ala-Gln + H2O ⇌ L-Alanine + L-Glutamine in the c0pr. aminopeptidase (EC 3.4.13.18), encoded by fig|6666666.670881.peg.2206 or fig|6666666.670881.peg.772.
- ala-L-asp-L + H2O ⇌ L-Alanine + L-Aspartate in the c0pr. aminopeptidase (EC 3.4.13.18), encoded by fig|6666666.670881.peg.772 or fig|6666666.670881.peg.2206.
- Ala-His + H2O ⇌ L-Alanine + L-Histidine in the c0pr. aminopeptidase (EC 3.4.13.18), encoded by fig|6666666.670881.peg.772 or fig|6666666.670881.peg.2206.
- met-L-ala-L + H2O + H+ ⇌ L-Alanine + L-Methionine in the c0pr. methionyl aminopeptidase, encoded by fig|6666666.670881.peg.772 or fig|6666666.670881.peg.2206.
- Gly-Met + H2O ⇌ Glycine + L-Methionine in the c0pr. aminopeptidase (EC 3.4.13.18), encoded by fig|6666666.670881.peg.772 or fig|6666666.670881.peg.2206.
- Gly-Leu + H2O ⇌ Glycine + L-Leucine in the c0pr. Gly-Leu aminopeptidase (EC 3.4.11.2), encoded by fig|6666666.670881.peg.772 or fig|6666666.670881.peg.2206.
- Glycodeoxycholate + H2O ⇌ Glycine + Deoxycholate in the c0pr. Glycodeoxycholate amidohydrolase (EC 3.5.1.24), encoded by fig|6666666.670881.peg.2544 or fig|6666666.670881.peg.1193 or fig|6666666.670881.peg.1354 or fig|6666666.670881.peg.109 or fig|6666666.670881.peg.1656 or fig|6666666.670881.peg.1944 or fig|6666666.670881.peg.946.
- gly-asn-L + H2O ⇌ Glycine + L-Asparagine in the c0pr. methionyl aminopeptidase, encoded by fig|6666666.670881.peg.772 or fig|6666666.670881.peg.2206.
- Taurodeoxycholate + H2O ⇌ Deoxycholate + Taurine in the c0pr. Taurodeoxycholate amidohydrolase (EC 3.5.1.24), encoded by fig|6666666.670881.peg.109 or fig|6666666.670881.peg.1354 or fig|6666666.670881.peg.1656 or fig|6666666.670881.peg.2544 or fig|6666666.670881.peg.1193 or fig|6666666.670881.peg.946 or fig|6666666.670881.peg.1944.
- H2O + 2 NAD + L-Histidinol ⇌ 2 NADH + 3 H+ + L-Histidine in the c0pr. L-Histidinol:NAD+ oxidoreductase (EC 1.1.1.23), encoded by fig|6666666.670881.peg.393.
- H2S2O3 + O-Acetyl-L-serine + trdrd ⇌ Acetate + Sulfite + H+ + L-Cysteine + trdox in the c0pr. O3 acetyl L serine thiosulfate 2 amino 2 carboxyethyltransferase reducing L cysteine forming (EC 2.5.1.47, 2.5.1.49), encoded by fig|6666666.670881.peg.2916.
- 3 Reducedferredoxin + Sulfite + 6 H+ ⇌ 3 H2O + 3 Oxidizedferredoxin + H2S in the c0pr. sulphite reductase (EC 1.8.7.1), encoded by unknown gene.
- Reducedferredoxin + CO2 + Acetyl-CoA + H+ ⇌ Oxidizedferredoxin + CoA + Pyruvate in the c0pr. pyruvate ferredoxin oxidoreductase (EC 1.2.7.1), encoded by fig|6666666.670881.peg.1304.
- ALCTT + TPP ⇌ Pyruvate + 2-Hydroxyethyl-ThPP in the c0pr. 2-Acetolactate pyruvate-lyase (carboxylating) (EC 2.2.1.6), encoded by fig|6666666.670881.peg.1138 and fig|6666666.670881.peg.1137.
- 2-Oxobutyrate + 2-Hydroxyethyl-ThPP ⇌ 2-Aceto-2-hydroxybutanoate + TPP in the c0pr. (S)-2-Aceto-2-hydroxybutanoate pyruvate-lyase (carboxylating) (EC 2.2.1.6), encoded by fig|6666666.670881.peg.1137 and fig|6666666.670881.peg.1138.
- ATP + L-Tyrosine + L-Cysteine + 1-deoxy-D-xylulose5-phosphate → 4-Hydroxy-benzylalcohol + H2O + CO2 + PPi + AMP + L-Alanine + 2 H+ + 4-Methyl-5--2-phosphoethyl-thiazole in the c0pr. thiazole phosphate synthesis, encoded by fig|6666666.670881.peg.403 and unknown genes.
- Succinylbenzoyl-CoA ⇌ 1-4-Dihydroxy-2-naphthoate + CoA in the c0pr. O-Succinylbenzoyl-CoA 1,4-dihydroxy-2-naphthoate-lyase (EC 4.1.3.36), encoded by fig|6666666.670881.peg.1774.
- ribose-5-phosphate + ATP + H+ ⇌ Ribose 1,5-bisphosphate + ADP in the c0pr. ATP:D-ribose-5-phosphate 1-phosphotransferase (EC 2.7.1.18), encoded by fig|6666666.670881.peg.1967.
- FADH2 + Ubiquinone-8 → FAD + H+ + Ubiquinol-8 in the c0pr. succinate dehyrdogenase, encoded by fig|6666666.670881.peg.2547 and fig|6666666.670881.peg.2548.
- 1,2-diisohexadecanoyl-sn-glycerol 3-phosphate + CTP ⇌ PPi + H+ + CDP-1,2-diisohexadecanoylglycerol in the c0pr. isohexadecanoyl-phosphatidate cytidylyltransferase (EC 2.7.7.41), encoded by fig|6666666.670881.peg.42.
- CDP-1,2-diisohexadecanoylglycerol + L-Serine → Diisohexadecanoylphosphatidylserine + CMP + 2 H+ in the c0pr. isohexadecanoyl-CDPdiacylglycerol-serine O-phosphatidyltransferase (EC 2.7.8.8), encoded by fig|6666666.670881.peg.1996.
- 2 H+ + Diisohexadecanoylphosphatidylserine ⇌ Diisohexadecanoylphosphatidylethanolamine + CO2 in the c0pr. isohexadecanoyl-phosphatidylserine decarboxylase (EC 4.1.1.65), encoded by fig|6666666.670881.peg.1997.
- LACT + H2O ⇌ D-Glucose + Galactose in the c0pr. Lactose galactohydrolase (EC 3.2.1.108, 3.2.1.23), encoded by fig|6666666.670881.peg.1600 or fig|6666666.670881.peg.78 or fig|6666666.670881.peg.1651 or fig|6666666.670881.peg.2892 or fig|6666666.670881.peg.1140 or fig|6666666.670881.peg.714 or fig|6666666.670881.peg.713 or fig|6666666.670881.peg.2010 or fig|6666666.670881.peg.1545 or fig|6666666.670881.peg.1679 or fig|6666666.670881.peg.1600 or fig|6666666.670881.peg.78 or fig|6666666.670881.peg.1651 or fig|6666666.670881.peg.2892 or fig|6666666.670881.peg.713 or fig|6666666.670881.peg.1140 or fig|6666666.670881.peg.714 or fig|6666666.670881.peg.2010 or fig|6666666.670881.peg.1679 or fig|6666666.670881.peg.1545.
- 2 H+ + 2 Glucose-1-phosphate ⇌ D-glucose-1,6-biphosphate + D-Glucose in the c0pr. D-Glucose-1-phosphate:D-glucose-1-phosphate 6-phosphotransferase (EC 2.7.1.41), encoded by fig|6666666.670881.peg.2365 or fig|6666666.670881.peg.910.
- D-Glucose → D-Fructose in the c0pr. D glucose aldose ketose isomerase (EC 5.3.1.5), encoded by fig|6666666.670881.peg.1882. Closed in the default model.
- ATP + D-Fructose ⇌ ADP + H+ + D-fructose-6-phosphate in the c0pr. ATP:D-fructose 6-phosphotransferase (EC 2.7.1.1, 2.7.1.4), encoded by fig|6666666.670881.peg.2388 or fig|6666666.670881.peg.2756.
- ITP + D-fructose-6-phosphate ⇌ IDP + D-fructose-1,6-bisphosphate + H+ in the c0pr. ITP:D-fructose-6-phosphate 1-phosphotransferase (EC 2.7.1.11), encoded by fig|6666666.670881.peg.2977 or fig|6666666.670881.peg.2978.
- UTP + D-fructose-6-phosphate ⇌ UDP + H+ + D-fructose-1,6-bisphosphate in the c0pr. UTP:D-fructose-6-phosphate 1-phosphotransferase (EC 2.7.1.11), encoded by fig|6666666.670881.peg.2978 or fig|6666666.670881.peg.2977.
- ADP + D-fructose-6-phosphate ⇌ AMP + 2 H+ + D-fructose-1,6-bisphosphate in the c0pr. ADP:D-fructose-6-phosphate 1-phosphotransferase (EC 2.7.1.146), encoded by fig|6666666.670881.peg.2727.
- CTP + D-fructose-6-phosphate ⇌ H+ + CDP + D-fructose-1,6-bisphosphate in the c0pr. CTP:D-fructose-6-phosphate 1-phosphotransferase (EC 2.7.1.11), encoded by fig|6666666.670881.peg.2978 or fig|6666666.670881.peg.2977.
- D-mannose-6-phosphate ⇌ D-fructose-6-phosphate in the c0pr. D mannose 6 phosphate aldose ketose isomerase (EC 5.3.1.8), encoded by fig|6666666.670881.peg.3014 or fig|6666666.670881.peg.2474.
- D-glucose-6-phosphate ⇌ D-fructose-6-phosphate in the c0pr. D glucose 6 phosphate aldose ketose isomerase (EC 5.3.1.9), encoded by fig|6666666.670881.peg.1882.
- D-Fructose 2,6-bisphosphate + H2O ⇌ Phosphate + 2 H+ + D-fructose-6-phosphate in the c0pr. beta D fructose 2 6 bisphosphate 2 phosphohydrolase (EC 3.1.3.46), encoded by fig|6666666.670881.peg.2024 or fig|6666666.670881.peg.1755 or fig|6666666.670881.peg.1379 or fig|6666666.670881.peg.2023.
- alpha-Methyl-D-glucoside + H2O ⇌ D-Glucose + Methanol in the c0pr. beta-glucosidase (methyl-alpha-D-glucoside) (EC 3.2.1.21), encoded by fig|6666666.670881.peg.2040 or fig|6666666.670881.peg.2420 or fig|6666666.670881.peg.422 or fig|6666666.670881.peg.2910 or fig|6666666.670881.peg.2057 or fig|6666666.670881.peg.2853 or fig|6666666.670881.peg.1233 or fig|6666666.670881.peg.2775 or fig|6666666.670881.peg.2814 or fig|6666666.670881.peg.2709 or fig|6666666.670881.peg.1909.
- beta-Methylglucoside + H2O ⇌ D-Glucose + Methanol in the c0pr. beta-glucosidase (EC 3.2.1.21), encoded by fig|6666666.670881.peg.1233 or fig|6666666.670881.peg.1909 or fig|6666666.670881.peg.2775 or fig|6666666.670881.peg.2814 or fig|6666666.670881.peg.2709 or fig|6666666.670881.peg.422 or fig|6666666.670881.peg.2040 or fig|6666666.670881.peg.2420 or fig|6666666.670881.peg.2853 or fig|6666666.670881.peg.2910 or fig|6666666.670881.peg.2057.
- Cyanoglycoside + H2O ⇌ Cyanohydrin + D-Glucose in the c0pr. Cyanoglycoside glucohydrolase (EC 3.2.1.21), encoded by fig|6666666.670881.peg.1229.
- Maltose + Maltohexaose ⇌ Maltoheptaose + D-Glucose in the c0pr. Amylomaltase (maltohexaose) (EC 2.4.1.25), encoded by fig|6666666.670881.peg.2874 or fig|6666666.670881.peg.1443.
- GA1 + H2O ⇌ Galactose + GA2 in the c0pr. Gal beta1 3GalNAc beta1 4Gal beta1 4Glc beta1 1Cer galactohydrolase (EC 3.2.1.23), encoded by fig|6666666.670881.peg.1651 or fig|6666666.670881.peg.2892 or fig|6666666.670881.peg.2010 or fig|6666666.670881.peg.714 or fig|6666666.670881.peg.1140 or fig|6666666.670881.peg.713 or fig|6666666.670881.peg.1545 or fig|6666666.670881.peg.1679 or fig|6666666.670881.peg.1600 or fig|6666666.670881.peg.78.
- GM2 + H2O ⇌ GA2 + Neu5Ac in the c0pr. rxn06752 (EC 3.2.1.18), encoded by fig|6666666.670881.peg.2910 or fig|6666666.670881.peg.2057 or fig|6666666.670881.peg.2853 or fig|6666666.670881.peg.2040 or fig|6666666.670881.peg.2420 or fig|6666666.670881.peg.422 or fig|6666666.670881.peg.2775 or fig|6666666.670881.peg.2814 or fig|6666666.670881.peg.2709 or fig|6666666.670881.peg.1909 or fig|6666666.670881.peg.1233.
- Neu5Ac + LacCer ⇌ GM3 + H2O in the c0pr. rxn06394 (EC 3.2.1.18), encoded by fig|6666666.670881.peg.2853 or fig|6666666.670881.peg.2910 or fig|6666666.670881.peg.2057 or fig|6666666.670881.peg.422 or fig|6666666.670881.peg.2040 or fig|6666666.670881.peg.2420 or fig|6666666.670881.peg.1909 or fig|6666666.670881.peg.2775 or fig|6666666.670881.peg.2814 or fig|6666666.670881.peg.2709 or fig|6666666.670881.peg.1233.
- GT1b + H2O ⇌ GD1b + Neu5Ac in the c0pr. rxn03467 (EC 3.2.1.18), encoded by fig|6666666.670881.peg.2775 or fig|6666666.670881.peg.2814 or fig|6666666.670881.peg.2709 or fig|6666666.670881.peg.1909 or fig|6666666.670881.peg.1233 or fig|6666666.670881.peg.2910 or fig|6666666.670881.peg.2057 or fig|6666666.670881.peg.2853 or fig|6666666.670881.peg.2420 or fig|6666666.670881.peg.2040 or fig|6666666.670881.peg.422.
- GM1 + Neu5Ac ⇌ GD1a + H2O in the c0pr. rxn06760 (EC 3.2.1.18), encoded by fig|6666666.670881.peg.1233 or fig|6666666.670881.peg.1909 or fig|6666666.670881.peg.2814 or fig|6666666.670881.peg.2709 or fig|6666666.670881.peg.2775 or fig|6666666.670881.peg.422 or fig|6666666.670881.peg.2420 or fig|6666666.670881.peg.2040 or fig|6666666.670881.peg.2853 or fig|6666666.670881.peg.2057 or fig|6666666.670881.peg.2910.
- Neu5Ac + GT1b ⇌ GQ1 + H2O in the c0pr. Acylneuraminyl hydrolase (EC 3.2.1.18), encoded by fig|6666666.670881.peg.2853 or fig|6666666.670881.peg.2910 or fig|6666666.670881.peg.2057 or fig|6666666.670881.peg.422 or fig|6666666.670881.peg.2040 or fig|6666666.670881.peg.2420 or fig|6666666.670881.peg.1909 or fig|6666666.670881.peg.2775 or fig|6666666.670881.peg.2709 or fig|6666666.670881.peg.2814 or fig|6666666.670881.peg.1233.
- Nucleoside phosphate + ATP ⇌ NDP + ADP in the c0pr. ATP:nucleoside-phosphate phosphotransferase (EC 2.7.4.4), encoded by fig|6666666.670881.peg.2665.
- 1,2-ditetradec-7-enoyl-sn-glycerol 3-phosphate + CTP ⇌ CDP-1,2-ditetradec-7-enoylglycerol + PPi + H+ in the c0pr. CDP-diacylglycerol synthetase (n-C14:1) (EC 2.7.7.41), encoded by fig|6666666.670881.peg.42.
- L-Serine + CDP-1,2-ditetradec-7-enoylglycerol → CMP + 2 H+ + phosphatidylserine ditetradec-7-enoyl in the c0pr. Phosphatidylserine syntase (n-C14:1) (EC 2.7.8.8), encoded by fig|6666666.670881.peg.1996.
- phosphatidylserine ditetradec-7-enoyl + 2 H+ ⇌ phosphatidylethanolamine ditetradec-7-enoyl + CO2 in the c0pr. Phosphatidylserine decarboxylase (n-C14:1) (EC 4.1.1.65), encoded by fig|6666666.670881.peg.1997.
- 1-(4-Hydroxyphenyl)-2-(methylamino)ethanol ⇌ Methanamine + 4-Hydroxyphenylacetaldehyde in the c0pr. 1-(4-Hydroxyphenyl)-2-(methylamino)ethanol hydro-lyase (EC 4.2.1.88), encoded by fig|6666666.670881.peg.286.
- N-Methylhexanamide + H2O ⇌ Hexanoate + Methanamine in the c0pr. N-Methylhexanamide amidohydrolase (EC 3.5.1.39), encoded by fig|6666666.670881.peg.774.
- (R)-Mandelate + NAD ⇌ Benzoylformate + NADH + H+ in the c0pr. rxn02687 (EC 1.1.1.379, 1.2.1.-), encoded by fig|6666666.670881.peg.47.
- Riboflavin + NADH + 2 H+ ⇌ Reduced riboflavin + NAD in the c0pr. reduced riboflavin NAD plus oxidoreductase (EC 1.5.1.30, 1.5.1.41), encoded by fig|6666666.670881.peg.1218.
- TTP + NAD ⇌ NADP + H+ + dTDP in the c0pr. NAD kinase (dTTP) (EC 2.7.1.23), encoded by fig|6666666.670881.peg.2041.
- gly-pro-L + H2O → Glycine + L-Proline in the c0pr. methionyl aminopeptidase, encoded by fig|6666666.670881.peg.772 or fig|6666666.670881.peg.2206.
- fa4 + ATP + CoA → fa4coa + PPi + AMP in the c0pr. FACOAL150(anteiso) (EC 6.2.1.3), encoded by fig|6666666.670881.peg.1372 or fig|6666666.670881.peg.481 or fig|6666666.670881.peg.2608 or fig|6666666.670881.peg.1371.
- 1,2-diisotetradecanoyl-sn-glycerol 3-phosphate + CTP ⇌ PPi + H+ + CDP-1,2-diisotetradecanoylglycerol in the c0pr. isotetradecanoyl-phosphatidate cytidylyltransferase (EC 2.7.7.41), encoded by fig|6666666.670881.peg.42.
- CDP-1,2-diisotetradecanoylglycerol + L-Serine → Diisotetradecanoylphosphatidylserine + CMP + 2 H+ in the c0pr. isotetradecanoyl-CDPdiacylglycerol-serine O-phosphatidyltransferase (EC 2.7.8.8), encoded by fig|6666666.670881.peg.1996.
- 2 H+ + Diisotetradecanoylphosphatidylserine ⇌ Diisotetradecanoylphosphatidylethanolamine + CO2 in the c0pr. isotetradecanoyl-phosphatidylserine decarboxylase (EC 4.1.1.65), encoded by fig|6666666.670881.peg.1997.
- Biuret + H2O + H+ ⇌ Urea + CO2 + NH3 in the c0pr. Biuret amidohydrolase (EC 3.5.1.84), encoded by fig|6666666.670881.peg.606.
- D-Ribose ⇌ D-Ribulose in the c0pr. D ribose aldose ketose isomerase (EC 5.3.1.20), encoded by fig|6666666.670881.peg.1534.
- Diglucosyl-1,2 diisoheptadecanoylglycerol + 24 CDPglycerol ⇌ Isoheptadecanoyllipoteichoic acid (n=24), linked, unsubstituted + 24 CMP + 24 H+ in the c0pr. isoheptadecanoyl-lipoteichoic acid synthesis (n=24), linked, unsubstituted (EC 2.7.8.12), encoded by fig|6666666.670881.peg.1861.
- 24 UDP-N-acetylglucosamine + Isoheptadecanoyllipoteichoic acid (n=24), linked, unsubstituted ⇌ Isoheptadecanoyllipoteichoic acid (n=24), linked, N-acetyl-D-glucosamine + 24 UDP in the c0pr. isoheptadecanoyl-lipoteichoic acid synthesis (n=24), linked, N-acetylglucosamine substituted (EC 2.7.8.-), encoded by fig|6666666.670881.peg.110.
- Undecaprenyl-diphospho-N-acetylmuramoyl-(N-acetylglucosamine)-L-alanyl-D-glutamyl-L-lysyl-D-alanyl-D-alanine + ATP + NH3 → Undecaprenyl-diphospho-N-acetylmuramoyl-(N-acetylglucosamine)-L-alanyl-D-glutaminyl-L-lysyl-D-alanyl-D-alanine + ADP + Phosphate + H+ in the c0pr. Undecaprenyl-diphospho-N-acetylmuramoyl-(N-acetylglucosamine)- (EC 6.3.1.2), encoded by fig|6666666.670881.peg.2183.
- Inositol 1-phosphate ⇌ D-glucose-6-phosphate in the c0pr. myo Inositol 1 phosphate synthase, encoded by fig|6666666.670881.peg.1350.
- Diglucosyl-1,2 distearoylglycerol + 24 CDPglycerol ⇌ Stearoyllipoteichoic acid (n=24), linked, unsubstituted + 24 CMP + 24 H+ in the c0pr. stearoyl-lipoteichoic acid synthesis (n=24), linked, unsubstituted (EC 2.7.8.12), encoded by fig|6666666.670881.peg.1861.
- 24 UDP-N-acetylglucosamine + Stearoyllipoteichoic acid (n=24), linked, unsubstituted ⇌ Stearoyllipoteichoic acid (n=24), linked, N-acetyl-D-glucosamine + 24 UDP in the c0pr. stearoyl-lipoteichoic acid synthesis (n=24), linked, N-acetylglucosamine substituted (EC 2.7.8.-), encoded by fig|6666666.670881.peg.110.
- dATP + H+ + GMP ⇌ dADP + GDP in the c0pr. guanylate kinase (GMP:dATP), encoded by fig|6666666.670881.peg.2665.
- → RNA transcription in the c0pr. RNA transcription, encoded by unknown genes and fig|6666666.670881.peg.2678 and fig|6666666.670881.peg.2200 and unknown gene and fig|6666666.670881.peg.2251 and fig|6666666.670881.peg.2481 and fig|6666666.670881.peg.2250 and (fig|6666666.670881.peg.1891 or fig|6666666.670881.peg.1076 or fig|6666666.670881.peg.346 or fig|6666666.670881.peg.1289 or fig|6666666.670881.peg.390) and fig|6666666.670881.peg.2407 and unknown genes.
- 3-Phospho-D-erythronate ⇌ Phosphoenol-4-deoxy-3-tetrulosonate + H2O in the c0pr. 3-Phospho-D-erythronate hydro-lyase (EC 4.2.1.11), encoded by fig|6666666.670881.peg.1773.
- beta-D-Mannoside + H2O ⇌ D-Mannose + ROH in the c0pr. beta-D-mannoside mannohydrolase (EC 3.2.1.25), encoded by fig|6666666.670881.peg.1229.
- 1,2-didodecanoyl-sn-glycerol 3-phosphate + CTP ⇌ CDP-1,2-didodecanoylglycerol + PPi + H+ in the c0pr. CDP-diacylglycerol synthetase (n-C12:0) (EC 2.7.7.41), encoded by fig|6666666.670881.peg.42.
- L-Serine + CDP-1,2-didodecanoylglycerol → CMP + 2 H+ + phosphatidylserine didodecanoyl in the c0pr. Phosphatidylserine syntase (n-C12:0) (EC 2.7.8.8), encoded by fig|6666666.670881.peg.1996.
- phosphatidylserine didodecanoyl + 2 H+ ⇌ phosphatidylethanolamine didodecanoyl + CO2 in the c0pr. Phosphatidylserine decarboxylase (n-C12:0) (EC 4.1.1.65), encoded by fig|6666666.670881.peg.1997.
- alpha-D-Hexose 1-phosphate ⇌ alpha-D-Hexose 6-phosphate in the c0pr. alpha-D-Hexose 1-phosphate 1,6-phosphomutase (EC 5.4.2.2), encoded by fig|6666666.670881.peg.1883.
- Acetyl-CoA + Maltose → Acetyl-maltose + CoA in the c0pr. Acetyl-CoA:maltose O-acetyltransferase (EC 2.3.1.79), encoded by fig|6666666.670881.peg.1192.
- Ala-Leu + H2O → L-Leucine + L-Alanine in the c0pr. aminopeptidase (EC 3.4.13.18), encoded by fig|6666666.670881.peg.2206 or fig|6666666.670881.peg.772.
- Diglucosyl-1,2 diisotetradecanoylglycerol + 24 CDPglycerol ⇌ Isotetradecanoyllipoteichoic acid (n=24), linked, unsubstituted + 24 CMP + 24 H+ in the c0pr. isotetradecanoyl-lipoteichoic acid synthesis (n=24), linked, unsubstituted (EC 2.7.8.12), encoded by fig|6666666.670881.peg.1861.
- 24 UDP-N-acetylglucosamine + Isotetradecanoyllipoteichoic acid (n=24), linked, unsubstituted ⇌ Isotetradecanoyllipoteichoic acid (n=24), linked, N-acetyl-D-glucosamine + 24 UDP in the c0pr. isotetradecanoyl-lipoteichoic acid synthesis (n=24), linked, N-acetylglucosamine substituted (EC 2.7.8.-), encoded by fig|6666666.670881.peg.110.
- fa12 + ATP + CoA → fa12coa + PPi + AMP in the c0pr. FACOAL170(anteiso) (EC 6.2.1.3), encoded by fig|6666666.670881.peg.1372 or fig|6666666.670881.peg.481 or fig|6666666.670881.peg.1371 or fig|6666666.670881.peg.2608.
- → Protein biosynthesis in the c0pr. Protein biosynthesis, encoded by unknown gene and fig|6666666.670881.peg.855 and fig|6666666.670881.peg.634 and fig|6666666.670881.peg.230 and fig|6666666.670881.peg.2204 and unknown gene and fig|6666666.670881.peg.2203 and fig|6666666.670881.peg.2752 and fig|6666666.670881.peg.2409 and unknown gene and fig|6666666.670881.peg.776 and fig|6666666.670881.peg.1131 and fig|6666666.670881.peg.597 and fig|6666666.670881.peg.2653 and fig|6666666.670881.peg.2261 and fig|6666666.670881.peg.2201 and fig|6666666.670881.peg.632 and fig|6666666.670881.peg.775 and fig|6666666.670881.peg.2246 and fig|6666666.670881.peg.2346 and fig|6666666.670881.peg.2226 and fig|6666666.670881.peg.1034 and fig|6666666.670881.peg.2216 and fig|6666666.670881.peg.2208 and fig|6666666.670881.peg.722 and fig|6666666.670881.peg.1514 and fig|6666666.670881.peg.2219 and fig|6666666.670881.peg.2217 and unknown gene and fig|6666666.670881.peg.723 and fig|6666666.670881.peg.2209 and fig|6666666.670881.peg.2220 and fig|6666666.670881.peg.2223 and fig|6666666.670881.peg.2025 and fig|6666666.670881.peg.2213 and fig|6666666.670881.peg.2212 and fig|6666666.670881.peg.2224 and fig|6666666.670881.peg.3070 and fig|6666666.670881.peg.122 and fig|6666666.670881.peg.2214 and fig|6666666.670881.peg.2248 and fig|6666666.670881.peg.2210 and fig|6666666.670881.peg.2218 and unknown gene and fig|6666666.670881.peg.934 and fig|6666666.670881.peg.2754 and unknown gene and fig|6666666.670881.peg.611 and fig|6666666.670881.peg.2278 and fig|6666666.670881.peg.1597 and fig|6666666.670881.peg.2511 and fig|6666666.670881.peg.724 and fig|6666666.670881.peg.633 and fig|6666666.670881.peg.2249 and fig|6666666.670881.peg.2215 and fig|6666666.670881.peg.8 and fig|6666666.670881.peg.2254 and fig|6666666.670881.peg.2448 and fig|6666666.670881.peg.2221 and fig|6666666.670881.peg.2753 and fig|6666666.670881.peg.2202 and fig|6666666.670881.peg.2211 and fig|6666666.670881.peg.51 and fig|6666666.670881.peg.1781 and fig|6666666.670881.peg.610 and fig|6666666.670881.peg.2199 and unknown gene and fig|6666666.670881.peg.573 and fig|6666666.670881.peg.1415 and fig|6666666.670881.peg.2253 and fig|6666666.670881.peg.2968 and fig|6666666.670881.peg.2645 and fig|6666666.670881.peg.608 and fig|6666666.670881.peg.2227 and fig|6666666.670881.peg.1488 and fig|6666666.670881.peg.2222 and fig|6666666.670881.peg.2225.